One subsystem of 2775506928_genes (wtscott31/megasphaera-mjr8396c-gem), a genome-scale metabolic model of an organism or community that the file does not name: 3 reactions.

- ATP + CoA + Acetate -> PPi + H+ + AMP + Acetyl-CoA in the cytosol. Acetate:CoA ligase (AMP-forming) (EC 6.2.1.1), no gene assigned.
- ATP + Acetate -> PPi + Acetyl adenylate in the cytosol. ATP:acetate adenylyltransferase (EC 6.2.1.1), no gene assigned.
- CoA + Acetyl adenylate -> H+ + AMP + Acetyl-CoA in the cytosol. acetyl adenylate:CoA acetyltransferase (EC 6.2.1.1), no gene assigned.

Subsystem: PWY-8328